Valine, leucine and isoleucine degradation in an organism or community that the file does not name
Subsystem of 11172 (SBRG/Pseudomonas_putida_GEMs), a genome-scale metabolic model of an organism or community that the file does not name. It holds 10 reactions and 7 genes.
The model file names no subsystems; reactions are grouped by the subsystem or pathway that their identifiers have in BiGG, VMH, KEGG or MetaCyc, so a group may be only a fragment of its pathway.

1. 3 hydroxyacyl CoA dehydratase 3 hydroxyisobutyryl CoA mitochondria, EC 4.2.1.17
   2-Methylprop-2-enoyl-CoA + H2O => (S)-3-Hydroxyisobutyryl-CoA  (cytosol)

2. 2 oxoisovalerate dehydrogenase acylating 4 methyl 2 oxopentaoate, EC 1.2.1.25
   4-Methyl-2-oxopentanoate + CoA + NAD+ <=> CO2 + Isovaleryl-CoA + NADH  (cytosol)
   Genes: PP_4401 and PP_4402 and PP_4403 and PP_4404

3. 2 oxoisovalerate dehydrogenase acylating 3 methyl 2 oxobutanoate, EC 1.2.1.25
   3-Methyl-2-oxobutanoate + CoA + NAD+ => CO2 + Isobutyryl-CoA + NADH  (cytosol)
   Genes: PP_4401 and PP_4402 and PP_4403 and PP_4404

4. 2 oxoisovalerate dehydrogenase acylating 3 methyl 2 oxopentanoate, EC 1.2.1.25
   (S)-3-Methyl-2-oxopentanoate + CoA + NAD+ => 2-Methylbutanoyl-CoA + CO2 + NADH  (cytosol)
   Genes: PP_4401 and PP_4402 and PP_4403 and PP_4404

5. acyl CoA dehydrogenase 2 Methyl butanoyl CoA, EC 1.3.99.2
   2-Methylbutanoyl-CoA + FAD => Trans-2-Methylbut-2-enoyl-CoA + FADH2  (cytosol)

6. 2 Methylprop 2 enoyl CoA 2 Methylbut 2 enoyl CoA, EC 4.2.1.17
   Trans-2-Methylbut-2-enoyl-CoA + H2O => (S)-3-Hydroxy-2-methylbutyryl-CoA  (cytosol)

7. 3 hydroxyacyl CoA dehydrogenase 2 Methylacetoacetyl CoA, EC 1.1.1.35
   (S)-3-Hydroxy-2-methylbutyryl-CoA + NAD+ <=> 2-Methyl-3-acetoacetyl-CoA + H+ + NADH  (cytosol)

8. 2 Methylacetyl CoA thiolase, EC 2.3.1.16
   2-Methyl-3-acetoacetyl-CoA + CoA => Acetyl-CoA + Propanoyl-CoA  (cytosol)

9. methylcrotonoyl CoA carboxylase, EC 6.4.1.4
   3-Methylbut-2-enoyl-CoA + ATP + Bicarbonate => 3-Methylglutaconyl-CoA + ADP + H+ + Phosphate  (cytosol)
   Genes: mccB and mccA

10. methylglutaconyl CoA hydratase, EC 4.2.1.18
   3-Methylglutaconyl-CoA + H2O => Hydroxymethylglutaryl CoA  (cytosol)
   Genes: PP_4066